Phenylalanine, tyrosine and tryptophan biosynthesis in an organism or community that the file does not name
Subsystem of GCF_027695885.1 (pascalaldo/bigg_models_data), a genome-scale metabolic model of an organism or community that the file does not name. It holds 5 reactions and 4 genes.
The model file names no subsystems; reactions are grouped by the subsystem or pathway that their identifiers have in BiGG, VMH, KEGG or MetaCyc, so a group may be only a fragment of its pathway.

1. Anthranilate synthase 2, EC 4.1.3.27
   Chorismate + Ammonium => Anthranilate + H2O + H+ + Pyruvate  (cytosol)
   Genes: CLOINNGCF_027695885_07450 and CLOINNGCF_027695885_07455

2. Prephenate transaminase
   L-Glutamate + H+ + Prephenate <=> L-Arogenate + 2-Oxoglutarate  (cytosol)

3. ARNO
   L-Arogenate + NAD+ => CO2 + H+ + NADH + L-Tyrosine  (cytosol)
   Genes: CLOINNGCF_027695885_09860

4. L-Arogenate hydro-lyase, EC 4.2.1.51, 4.2.1.91
   L-Arogenate => CO2 + H2O + L-Phenylalanine  (cytosol)
   Genes: CLOINNGCF_027695885_09885

5. C4HP
   3-(4-Hydroxyphenyl)pyruvate + H+ <=> 4-Hydroxyphenylacetaldehyde + CO2  (cytosol)

Genes: CLOINNGCF_027695885_07450, CLOINNGCF_027695885_07455, CLOINNGCF_027695885_09860, CLOINNGCF_027695885_09885